One subsystem of Metapenta model (FLAGlab/MetaPeNTACore), a genome-scale metabolic model of an organism or community that the file does not name: 8 reactions.
The model file names no subsystems; reactions are grouped by the subsystem or pathway that their identifiers have in BiGG, VMH, KEGG or MetaCyc, so a group may be only a fragment of its pathway.

1. S-adenosyl-L-methionine:xanthosine N7-methyltransferase
   S-Adenosyl-L-methionine; + Xanthosine <-> S-Adenosyl-L-homocysteine; + 7-Methylxanthosine

2. S-adenosyl-L-methionine:7-methylxanthine N3-methyltransferase
   S-Adenosyl-L-methionine; + 7-Methylxanthine <-> S-Adenosyl-L-homocysteine; + Theobromine;

3. S-adenosyl-L-methionine:3,7-dimethylxanthine N1-methyltransferase
   S-Adenosyl-L-methionine; + Theobromine; <-> S-Adenosyl-L-homocysteine; + Caffeine;

4. S-adenosyl-L-methionine:1,7-dimethylxanthine N3-methyltransferase
   S-Adenosyl-L-methionine; + 1,7-Dimethylxanthine; <-> S-Adenosyl-L-homocysteine; + Caffeine;

5. 3,7-dimethylxanthine:oxygen oxidoreductase
   Theobromine; + H2O; + Oxygen; <-> 3,7-Dimethyluric acid + Hydrogen peroxide;

6. 1-methylxanthine:oxygen oxidoreductase
   1-Methylxanthine + H2O; + Oxygen; <-> 1-Methyluric acid + Hydrogen peroxide;

7. 1,7-dimethylxanthine:oxygen oxidoreductase
   1,7-Dimethylxanthine; + Oxygen; + H2O; <-> 1,7-Dimethyluric acid + Hydrogen peroxide;

8. 7-methylxanthine:oxygen oxidoreductase
   7-Methylxanthine + Oxygen; + H2O; <-> 7-Methyluric acid + Hydrogen peroxide;

Subsystem: Caffeine metabolism